23973 (SBRG/Pseudomonas_putida_GEMs): Histidine metabolism
Organism: an organism or community that the file does not name
18 reactions and 18 genes.
The model file names no subsystems; reactions are grouped by the subsystem or pathway that their identifiers have in BiGG, VMH, KEGG or MetaCyc, so a group may be only a fragment of its pathway.

1. phosphoribosylpyrophosphate synthetase (PRPPS), EC 2.7.6.1
   ATP + Alpha-D-Ribose 5-phosphate <=> AMP + H+ + 5-Phospho-alpha-D-ribose 1-diphosphate  (cytosol)
   Genes: PP_0722
   MetaNetX MNXR103215

2. ATP phosphoribosyltransferase (ATPPRT), EC 2.4.2.17
   ATP + 5-Phospho-alpha-D-ribose 1-diphosphate => Diphosphate + 1-(5-Phosphoribosyl)-ATP  (cytosol)
   Genes: PP_0965 and PP_4890

3. phosphoribosyl ATP pyrophosphatase (PRATPP), EC 3.6.1.31
   H2O + 1-(5-Phosphoribosyl)-ATP => H+ + Diphosphate + 1-(5-Phosphoribosyl)-AMP  (cytosol)
   Genes: PP_5015

4. phosphoribosyl AMP cyclohydrolase (PRAMPC), EC 3.5.4.19
   H2O + 1-(5-Phosphoribosyl)-AMP => 1-(5-Phosphoribosyl)-5-[(5-phosphoribosylamino)methylideneamino]imidazole-4-carboxamide  (cytosol)
   Genes: PP_5014

5. 1 5 phosphoribosyl 5 5 phosphoribosylamino methylideneamino imidazole 4 carboxamide isomerase (PRMICI), EC 5.3.1.16
   1-(5-Phosphoribosyl)-5-[(5-phosphoribosylamino)methylideneamino]imidazole-4-carboxamide <=> 5-[(5-phospho-1-deoxyribulos-1-ylamino)methylideneamino]-1-(5-phosphoribosyl)imidazole-4-carboxamide  (cytosol)
   Genes: PP_0292

6. Imidazole glycerol 3 phosphate synthase (IG3PS), EC 2.4.2.-, 4.1.3.-, 4.3.2.
   L-Glutamine + 5-[(5-phospho-1-deoxyribulos-1-ylamino)methylideneamino]-1-(5-phosphoribosyl)imidazole-4-carboxamide => 5-Amino-1-(5-Phospho-D-ribosyl)imidazole-4-carboxamide + D-erythro-1-(Imidazol-4-yl)glycerol 3-phosphate + L-Glutamate + H+  (cytosol)
   Genes: PP_0293 and PP_0290

7. imidazoleglycerol phosphate dehydratase (IGPDH), EC 4.2.1.19
   D-erythro-1-(Imidazol-4-yl)glycerol 3-phosphate => H2O + 3-(Imidazol-4-yl)-2-oxopropyl phosphate  (cytosol)
   Genes: PP_0289

8. histidinol phosphate transaminase (HSTPT), EC 2.6.1.9
   L-Glutamate + 3-(Imidazol-4-yl)-2-oxopropyl phosphate => 2-Oxoglutarate + L-Histidinol phosphate  (cytosol)
   Genes: PP_0967

9. histidinol phosphatase (HISTP), EC 3.1.3.15
   H2O + L-Histidinol phosphate => L-Histidinol + Phosphate  (cytosol)
   Genes: PP_0059

10. histidinol dehydrogenase (HISTD), EC 1.1.1.23
   H2O + L-Histidinol + 2 NAD+ => 3 H+ + L-Histidine + 2 NADH  (cytosol)
   Genes: PP_0966

11. histidase (HISDr), EC 4.3.1.3
   L-Histidine => Ammonium + Urocanate  (cytosol)
   Genes: PP_5032

12. urocanase (URCN), EC 4.2.1.49
   H2O + Urocanate => 4-Imidazolone-5-propanoate  (cytosol)
   Genes: PP_5033

13. imidazolonepropionase (IZPN), EC 3.5.2.7
   4-Imidazolone-5-propanoate + H2O => N-Formimidoyl-L-glutamate + H+  (cytosol)
   Genes: PP_5030

14. N formimino L glutamate inimohydrolase (FORGLUIH2), EC 3.5.3.13
   N-Formimidoyl-L-glutamate + H2O + H+ => N-Formyl-L-glutamate + Ammonium  (cytosol)
   Genes: PP_5036

15. N Formyl L glutamate amidohydrolase (NFORGLUAH2), EC 3.5.1.68
   N-Formyl-L-glutamate + H2O => Formate + L-Glutamate  (cytosol)
   Genes: PP_5029

16. Histidinol dehydrogenase, cytosol (HDH), EC 1.1.1.23
   H2O + L-Histidinol + 2 NAD+ => 3 H+ + L-Histidine + 2 NADH  (cytosol)
   Genes: PP_0966
   MetaNetX MNXR101877

17. 1-(5-phosphoribosyl)-5-[(5-phosphoribosylamino)methylideneamino]imidazole-4-carboxamide isomerase, (PRICIh), EC 5.3.1.16
   1-(5-Phosphoribosyl)-5-[(5-phosphoribosylamino)methylideneamino]imidazole-4-carboxamide => 5-[(5-phospho-1-deoxyribulos-1-ylamino)methylideneamino]-1-(5-phosphoribosyl)imidazole-4-carboxamide  (cytosol)
   Genes: PP_0292 or PP_0293

18. Phosphoribosyl-AMP cyclohydrolase, (PRACHh), EC 3.5.4.19
   H2O + 1-(5-Phosphoribosyl)-AMP => 1-(5-Phosphoribosyl)-5-[(5-phosphoribosylamino)methylideneamino]imidazole-4-carboxamide  (cytosol)
   Genes: PP_3320 or PP_5014